A KEGG organism pathway
Organism: Alicyclobacillus acidocaldarius subsp. acidocaldarius Tc-4-1 (Prokaryotes > Bacteria > Bacilli > Alicyclobacillus)
The steps and any description are KEGG's general ones. This genome's genes are matched to them by orthology.

Reactions
* (3S,6R)-6-Isopropenyl-3-methyl-2-oxo-oxepanone => (5R)-6-Hydroxy-5-isopropenyl-2-methylhexanoate. (3S,6R)-6-Isopropenyl-3-methyl-2-oxo-oxepanone + H2O <=> (5R)-6-Hydroxy-5-isopropenyl-2-methylhexanoate (R06391, EC 3.1.1.83). Catalysed by epsilon-lactone hydrolase: TC41_1091.
* (4R,7R)-4-Isopropenyl-7-methyl-2-oxo-oxepanone => (3R)-6-Hydroxy-3-isopropenyl-heptanoate. (4R,7R)-4-Isopropenyl-7-methyl-2-oxo-oxepanone + H2O <=> (3R)-6-Hydroxy-3-isopropenyl-heptanoate (R06390, EC 3.1.1.83). Catalysed by epsilon-lactone hydrolase: TC41_1091.
* Perillyl aldehyde => Perillic acid. Perillyl aldehyde + H2O + NAD+ <=> Perillic acid + NADH + H+ (R06366, EC 1.2.1.3). Catalysed by aldehyde dehydrogenase (NAD+): betB (TC41_0193), TC41_0723, TC41_1093, TC41_2804.
* (3S,6S)-6-Isopropenyl-3-methyl-2-oxo-oxepanone => (5S)-6-Hydroxy-5-isopropenyl-2-methylhexanoate. (3S,6S)-6-Isopropenyl-3-methyl-2-oxo-oxepanone + H2O <=> (5S)-6-Hydroxy-5-isopropenyl-2-methylhexanoate (R06393, EC 3.1.1.83). Catalysed by epsilon-lactone hydrolase: TC41_1091.
* (4S,7R)-4-Isopropenyl-7-methyl-2-oxo-oxepanone => (3S)-6-Hydroxy-3-isopropenyl-heptanoate. (4S,7R)-4-Isopropenyl-7-methyl-2-oxo-oxepanone + H2O <=> (3S)-6-Hydroxy-3-isopropenyl-heptanoate (R06392, EC 3.1.1.83). Catalysed by epsilon-lactone hydrolase: TC41_1091.

This pathway is Limonene and pinene degradation - Alicyclobacillus acidocaldarius subsp. acidocaldarius Tc-4-1.
KEGG pathway aad00903
Class: Metabolism > Metabolism of terpenoids and polyketides
